Unassigned in Proteus mirabilis WGLW6
Subsystem of AGORA2 Proteus mirabilis WGLW6, a genome-scale metabolic model of Proteus mirabilis WGLW6, version 2.01. It holds 5 reactions and 7 genes.
Reactions are grouped by the subsystem they have in other AGORA2 strains.

1. Propanoate:CoA ligase (AMP-forming) irreversible
   ATP + proton + Propionate => Propinol adenylate + Diphosphate  (cytoplasm)
   Genes: HMPREF1311_RS18625 or WP_004249862.1

2. Propinol Adenylate:Coa Ligase (AMP-Forming) Ec:6.2.1.17 Ec:6.2.1.1
   Propinol adenylate + Coenzyme A <=> AMP + proton + Propanoyl-CoA  (cytoplasm)
   Genes: WP_004249862.1 or HMPREF1311_RS18625

3. ATP:(R)-Glycerate 3-Phosphotransferase Ec:2.7.1.31
   ATP + D-glycerate => 3-Phospho-D-glycerate + ADP + proton  (cytoplasm)
   Genes: WP_004248881.1 or HMPREF1311_RS11995 or HMPREF1311_RS06625 or WP_004248153.1

4. Isocitrate:NADP+ Oxidoreductase (Decarboxylating) Ec:1.1.1.42
   Isocitrate + Nicotinamide adenine dinucleotide phosphate <=> oxalatosuccinate(3-) + proton + Nicotinamide adenine dinucleotide phosphate - reduced  (cytoplasm)
   Genes: HMPREF1311_RS04480

5. Oxalosuccinate:NADP+ Oxidoreductase (Decarboxylating) Ec:1.1.1.42
   oxalatosuccinate(3-) + proton => 2-Oxoglutarate + Carbon dioxide  (cytoplasm)
   Genes: HMPREF1311_RS04480